# Phosphonate and phosphinate metabolism - Ralstonia solanacearum Po82
KEGG pathway rsn00440
Organism: Ralstonia solanacearum Po82 (Prokaryotes > Bacteria > Betaproteobacteria > Ralstonia)
The steps and any description are KEGG's general ones. This genome's genes are matched to them by orthology.
Class: Metabolism > Metabolism of other amino acids

Natural products containing carbon-phosphorous bonds, so-called C-P compounds, are derivatives of phosphonate and phosphinate with substitution of alkyl group for hydrogen of phosphorus-hydrogen bonds. C-P compounds have been found in many organisms, but only protists and bacteria, mostly Actinobacteria, have biosynthetic capacity. A common reaction in the biosynthetic pathway is C-P bond forming reaction from phosphoenolpyruvate (PEP) to phosphonopyruvate (PnPy) catalyzed by PEP phosphomutase. 2-Aminoethylphosphonate (AEP) is the most abundant C-P compound in the natural world. AEP derivatives include phosphonoprotein, phosphonoglycan, and phosphonolipid. Other known C-P compounds are bioactive substances used in medicine (antibiotics) and agriculture (herbicide) such as fosfomycin, FR-33289, rhizocticin, and bialaphos.

Reactions
- Phosphonoacetaldehyde => Acetaldehyde. Phosphonoacetaldehyde + H2O <=> Acetaldehyde + Orthophosphate (R00747, EC 3.11.1.1). Catalysed by phosphonoacetaldehyde hydrolase: RSPO_m01121.
- alpha-D-Ribose 1-methylphosphonate 5-triphosphate => alpha-D-Ribose 1-methylphosphonate 5-phosphate. alpha-D-Ribose 1-methylphosphonate 5-triphosphate + H2O <=> alpha-D-Ribose 1-methylphosphonate 5-phosphate + Diphosphate (R10186, EC 3.6.1.63). Catalysed by alpha-D-ribose 1-methylphosphonate 5-triphosphate diphosphatase: RSPO_c02777.
